One subsystem of Leaf374 (apachecolab/GEM-Generation-Pipeline), a genome-scale metabolic model of an organism or community that the file does not name: 4 reactions and 4 genes.

reaction | equation | compartment | EC | gene rule | PMID
Myo Inositol 1 phosphate synthase | D-Glucose 6-phosphate -> 1D-myo-Inositol 1-phosphate | cytosol | 5.5.1.4 | WP_056865092.1 | -
Myo-inositol 1-phosphatase | H_2O + 1D-myo-Inositol 1-phosphate -> Myo-Inositol + Phosphate | cytosol | 3.1.3.25 | WP_056863792.1 or WP_056864081.1 or WP_228942370.1 | -
1D-myo-inositol-3-phosphate lyase (isomerizing) | D-Glucose 6-phosphate <-> 1D-myo-Inositol 3-phosphate | cytosol | 5.5.1.4 | WP_056865092.1 | -
1D-myo-Inositol 3-phosphate phosphohydrolase | H_2O + 1D-myo-Inositol 3-phosphate -> Myo-Inositol + Phosphate | cytosol | 3.1.3.25 | WP_056863792.1 or WP_228942370.1 | -

Subsystem: Inositol phosphate metabolism